Carbon metabolism - Prochlorococcus marinus MIT 9215
KEGG pathway pmh01200
Organism: Prochlorococcus marinus MIT 9215 (Prokaryotes > Bacteria > Cyanobacteriota > Prochlorococcus)
The steps and any description are KEGG's general ones. This genome's genes are matched to them by orthology.
Class: Pathway map

## Reductive pentose phosphate cycle (Calvin cycle) (module M00165, complete in this genome)
1. CO2 + D-Ribulose 1,5-bisphosphate => 3-Phospho-D-glycerate. D-Ribulose 1,5-bisphosphate + CO2 + H2O <=> 2 3-Phospho-D-glycerate (R00024, EC 4.1.1.39). Catalysed by ribulose-bisphosphate carboxylase large chain: rbcL (P9215_06311); ribulose-bisphosphate carboxylase small chain: rbcS (P9215_06321).
2. 3-Phospho-D-glycerate <=> 3-Phospho-D-glyceroyl phosphate. ATP + 3-Phospho-D-glycerate <=> ADP + 3-Phospho-D-glyceroyl phosphate (R01512, EC 2.7.2.3). Catalysed by phosphoglycerate kinase: pgk (P9215_02131).
3. 3-Phospho-D-glyceroyl phosphate <=> D-Glyceraldehyde 3-phosphate. D-Glyceraldehyde 3-phosphate + Orthophosphate + NAD+ <=> 3-Phospho-D-glyceroyl phosphate + NADH + H+ (R01061, EC 1.2.1.59). Catalysed by glyceraldehyde-3-phosphate dehydrogenase (NAD(P)+) (phosphorylating): gap2 (P9215_00221). Alternatively: D-Glyceraldehyde 3-phosphate + Orthophosphate + NADP+ <=> 3-Phospho-D-glyceroyl phosphate + NADPH + H+ (R01063, EC 1.2.1.59). Catalysed by glyceraldehyde-3-phosphate dehydrogenase (NAD(P)+) (phosphorylating): gap2.
4. D-Glyceraldehyde 3-phosphate <=> Glycerone phosphate (R01015, EC 5.3.1.1). Catalysed by triosephosphate isomerase (TIM): tpi (P9215_10731).
5. D-Glyceraldehyde 3-phosphate + Glycerone phosphate <=> D-Fructose 1,6-bisphosphate. D-Fructose 1,6-bisphosphate <=> Glycerone phosphate + D-Glyceraldehyde 3-phosphate (R01068, EC 4.1.2.13). Catalysed by fructose-bisphosphate aldolase, class I: P9215_08761.
6. D-Fructose 1,6-bisphosphate => D-Fructose 6-phosphate. D-Fructose 1,6-bisphosphate + H2O <=> D-Fructose 6-phosphate + Orthophosphate (R00762, EC 3.1.3.11). Catalysed by fructose-1,6-bisphosphatase II / sedoheptulose-1,7-bisphosphatase: glpX (P9215_08611).
7. D-Fructose 6-phosphate + D-Glyceraldehyde 3-phosphate <=> D-Erythrose 4-phosphate + D-Xylulose 5-phosphate (R01067, EC 2.2.1.1). Catalysed by transketolase: tktA (P9215_18841).
8. D-Erythrose 4-phosphate + Glycerone phosphate => Sedoheptulose 1,7-bisphosphate. Sedoheptulose 1,7-bisphosphate <=> Glycerone phosphate + D-Erythrose 4-phosphate (R01829, EC 4.1.2.13). Catalysed by fructose-bisphosphate aldolase, class I: P9215_08761.
9. From the product of step 7: D-Erythrose 4-phosphate + D-Fructose 6-phosphate <=> Sedoheptulose 7-phosphate + D-Glyceraldehyde 3-phosphate. Sedoheptulose 7-phosphate + D-Glyceraldehyde 3-phosphate <=> D-Erythrose 4-phosphate + D-Fructose 6-phosphate (R08575, EC 2.2.1.2). Catalysed by transaldolase: tal (P9215_06001).
10. From the product of step 8: Sedoheptulose 1,7-bisphosphate => Sedoheptulose 7-phosphate. Sedoheptulose 1,7-bisphosphate + H2O <=> Sedoheptulose 7-phosphate + Orthophosphate (R01845, EC 3.1.3.11, 3.1.3.37). Catalysed by fructose-1,6-bisphosphatase II / sedoheptulose-1,7-bisphosphatase: glpX.
11. Sedoheptulose 7-phosphate + D-Glyceraldehyde 3-phosphate <=> D-Ribose 5-phosphate + D-Xylulose 5-phosphate (R01641, EC 2.2.1.1). Catalysed by transketolase: tktA.
12. D-Ribose 5-phosphate <=> D-Ribulose 5-phosphate (R01056, EC 5.3.1.6). Catalysed by ribose 5-phosphate isomerase A: rpiA (P9215_17581).
13. From the product of step 11: D-Xylulose 5-phosphate <=> D-Ribulose 5-phosphate. D-Ribulose 5-phosphate <=> D-Xylulose 5-phosphate (R01529, EC 5.1.3.1). Catalysed by ribulose-phosphate 3-epimerase: rpe (P9215_08601).
14. D-Ribulose 5-phosphate => D-Ribulose 1,5-bisphosphate. ATP + D-Ribulose 5-phosphate <=> ADP + D-Ribulose 1,5-bisphosphate (R01523, EC 2.7.1.19). Catalysed by phosphoribulokinase: prkB (P9215_08801).

## Pentose phosphate pathway (Pentose phosphate cycle) (module M00004, complete in this genome)
1. beta-D-Glucose 6-phosphate => D-Glucono-1,5-lactone 6-phosphate. beta-D-Glucose 6-phosphate + NADP+ <=> D-Glucono-1,5-lactone 6-phosphate + NADPH + H+ (R02736, EC 1.1.1.363, 1.1.1.49). Catalysed by glucose-6-phosphate 1-dehydrogenase: zwf (P9215_12101). Alternatively: beta-D-Glucose 6-phosphate + NAD+ <=> D-Glucono-1,5-lactone 6-phosphate + NADH + H+ (R10907, EC 1.1.1.363). Catalysed by glucose-6-phosphate 1-dehydrogenase: zwf.
2. D-Glucono-1,5-lactone 6-phosphate => 6-Phospho-D-gluconate. D-Glucono-1,5-lactone 6-phosphate + H2O <=> 6-Phospho-D-gluconate (R02035, EC 3.1.1.31). Catalysed by 6-phosphogluconolactonase: nagB (P9215_08651).
3. 6-Phospho-D-gluconate => D-Ribulose 5-phosphate. 6-Phospho-D-gluconate + NADP+ <=> D-Ribulose 5-phosphate + CO2 + NADPH + H+ (R01528, EC 1.1.1.44). Catalysed by 6-phosphogluconate dehydrogenase: gnd (P9215_08641). Alternatively: 6-Phospho-D-gluconate + NAD+ <=> D-Ribulose 5-phosphate + CO2 + NADH + H+ (R10221, EC 1.1.1.343). Catalysed by 6-phosphogluconate dehydrogenase: gnd.
4. D-Ribulose 5-phosphate <=> D-Xylulose 5-phosphate. Reaction R01529 (rpe), as in step 13 of module M00165.
5. From the product of step 3: D-Ribulose 5-phosphate <=> D-Ribose 5-phosphate. Reaction R01056 (rpiA), as in step 12 of module M00165.
6. D-Ribose 5-phosphate + D-Xylulose 5-phosphate <=> Sedoheptulose 7-phosphate + D-Glyceraldehyde 3-phosphate. Reaction R01641 (tktA), as in step 11 of module M00165.
7. Sedoheptulose 7-phosphate + D-Glyceraldehyde 3-phosphate <=> D-Erythrose 4-phosphate + D-Fructose 6-phosphate. Reaction R08575 (tal), as in step 9 of module M00165.
8. D-Erythrose 4-phosphate + D-Xylulose 5-phosphate <=> D-Fructose 6-phosphate + D-Glyceraldehyde 3-phosphate. Reaction R01067 (tktA), as in step 7 of module M00165.
9. D-Fructose 6-phosphate <=> alpha-D-Glucose 6-phosphate. alpha-D-Glucose 6-phosphate <=> D-Fructose 6-phosphate (R13199, EC 5.3.1.9). Catalysed by glucose-6-phosphate isomerase: pgi (P9215_10021).
10. alpha-D-Glucose 6-phosphate <=> beta-D-Glucose 6-phosphate (R02739, EC 5.3.1.9). Catalysed by glucose-6-phosphate isomerase: pgi.

## Glycolysis, core module involving three-carbon compounds (module M00002, complete in this genome)
1. Glycerone phosphate <=> D-Glyceraldehyde 3-phosphate. Reaction R01015 (tpi), as in step 4 of module M00165.
2. D-Glyceraldehyde 3-phosphate <=> 3-Phospho-D-glyceroyl phosphate. Reaction R01061 (gap2), as in step 3 of module M00165. Alternatively: Reaction R01063 (gap2), as in step 3 of module M00165.
3. 3-Phospho-D-glyceroyl phosphate <=> 3-Phospho-D-glycerate. Reaction R01512 (pgk), as in step 2 of module M00165.
4. 3-Phospho-D-glycerate <=> 2-Phospho-D-glycerate. 2-Phospho-D-glycerate <=> 3-Phospho-D-glycerate (R01518, EC 5.4.2.12). Catalysed by 2,3-bisphosphoglycerate-independent phosphoglycerate mutase: gpmI (P9215_17011).
5. 2-Phospho-D-glycerate <=> Phosphoenolpyruvate. 2-Phospho-D-glycerate <=> Phosphoenolpyruvate + H2O (R00658, EC 4.2.1.11). Catalysed by enolase 1/2/3: eno (P9215_02271).
6. Phosphoenolpyruvate => Pyruvate. ATP + Pyruvate <=> ADP + Phosphoenolpyruvate (R00200, EC 2.7.1.40). Catalysed by pyruvate kinase: pykF (P9215_09791), P9215_14231.

## Glycine cleavage system (module M00621, complete in this genome)
1. Glycine + Lipoylprotein <=> [Protein]-S8-aminomethyldihydrolipoyllysine + CO2 (R03425, EC 1.4.4.2). Catalysed by glycine cleavage system P protein (glycine dehydrogenase): gcvP (P9215_19411).
2. [Protein]-S8-aminomethyldihydrolipoyllysine + Tetrahydrofolate <=> Dihydrolipoylprotein + 5,10-Methylenetetrahydrofolate + Ammonia (R04125, EC 2.1.2.10). Catalysed by glycine cleavage system T protein (aminomethyltransferase): gcvT (P9215_19601).
3. Dihydrolipoylprotein => Lipoylprotein. Dihydrolipoylprotein + NAD+ <=> Lipoylprotein + NADH + H+ (R03815, EC 1.8.1.4). Catalysed by dihydrolipoyl dehydrogenase: lpd (P9215_15261).
4. From the substrate of step 2: Glycine + Tetrahydrofolate => Ammonia + 5,10-Methylenetetrahydrofolate. Glycine + Tetrahydrofolate + NAD+ <=> 5,10-Methylenetetrahydrofolate + Ammonia + CO2 + NADH + H+ (R01221, EC 1.4.1.27). Catalysed by glycine cleavage system P protein (glycine dehydrogenase): gcvP; dihydrolipoyl dehydrogenase: lpd; glycine cleavage system T protein (aminomethyltransferase): gcvT; glycine cleavage system H protein: gcvH (P9215_19421).

## Citrate cycle, first carbon oxidation, oxaloacetate => 2-oxoglutarate (module M00010, complete in this genome)
1. Oxaloacetate + Acetyl-CoA <=> Citrate. Citrate + CoA <=> Acetyl-CoA + H2O + Oxaloacetate (R00351, EC 2.3.3.1, 2.3.3.5). Catalysed by citrate synthase: gltA (P9215_01791).
2. Citrate => Isocitrate. Citrate <=> cis-Aconitate + H2O (R01325, EC 4.2.1.3). Catalysed by aconitate hydratase 2 / 2-methylisocitrate dehydratase: acnB (P9215_19731). Then: Isocitrate <=> cis-Aconitate + H2O (R01900, EC 4.2.1.3). Catalysed by aconitate hydratase 2 / 2-methylisocitrate dehydratase: acnB. Alternatively: Citrate <=> Isocitrate (R01324, EC 4.2.1.3). Catalysed by aconitate hydratase 2 / 2-methylisocitrate dehydratase: acnB.
3. Isocitrate => 2-Oxoglutarate. Isocitrate + NADP+ <=> Oxalosuccinate + NADPH + H+ (R01899, EC 1.1.1.42). Catalysed by isocitrate dehydrogenase: icd (P9215_18691). Then: Oxalosuccinate <=> 2-Oxoglutarate + CO2 (R00268, EC 1.1.1.42). Catalysed by isocitrate dehydrogenase: icd. Alternatively: Isocitrate + NADP+ <=> 2-Oxoglutarate + CO2 + NADPH + H+ (R00267, EC 1.1.1.42). Catalysed by isocitrate dehydrogenase: icd.

## Cysteine biosynthesis, serine => cysteine (module M00021, complete in this genome)
1. L-Serine => O-Acetyl-L-serine. L-Serine + Acetyl-CoA <=> O-Acetyl-L-serine + CoA (R00586, EC 2.3.1.30). Catalysed by serine O-acetyltransferase: cysE (P9215_19121).
2. O-Acetyl-L-serine + Hydrogen sulfide => L-Cysteine. O-Acetyl-L-serine + Hydrogen sulfide <=> L-Cysteine + Acetate (R00897, EC 2.5.1.47). Catalysed by cysteine synthase: cysK (P9215_01411), cysK (P9215_04831).

## Photorespiration (module M00532, partly present)
1. D-Ribulose 1,5-bisphosphate => 2-Phosphoglycolate + 3-Phospho-D-glycerate. D-Ribulose 1,5-bisphosphate + Oxygen <=> 3-Phospho-D-glycerate + 2-Phosphoglycolate (R03140, EC 4.1.1.39). Catalysed by ribulose-bisphosphate carboxylase large chain: rbcL; ribulose-bisphosphate carboxylase small chain: rbcS.
2. 2-Phosphoglycolate => Glycolate. Reaction R01334. No gene is listed for this step.
3. Glycolate + Oxygen => Glyoxylate + Hydrogen peroxide. Reaction R00475. No gene is listed for this step.
4. Hydrogen peroxide => Oxygen. Reaction R00009. No gene is listed for this step.
5. From the product of step 3: Glyoxylate + L-Glutamate => 2-Oxoglutarate + Glycine. Glycine + 2-Oxoglutarate <=> Glyoxylate + L-Glutamate (R00372, EC 2.6.1.44). Catalysed by alanine-glyoxylate transaminase / serine-glyoxylate transaminase / serine-pyruvate transaminase: spt (P9215_09711).
Alternative to step 5: Glyoxylate => Glycine. L-Alanine + Glyoxylate <=> Pyruvate + Glycine (R00369, EC 2.6.1.44). Catalysed by alanine-glyoxylate transaminase / serine-glyoxylate transaminase / serine-pyruvate transaminase: spt.
6. Glycine => L-Serine. 5,10-Methylenetetrahydrofolate + Glycine + H2O <=> Tetrahydrofolate + L-Serine (R00945, EC 2.1.2.1). Catalysed by glycine hydroxymethyltransferase: glyA (P9215_02821).
7. L-Serine + Glyoxylate <=> Hydroxypyruvate + Glycine (R00588, EC 2.6.1.45). Catalysed by alanine-glyoxylate transaminase / serine-glyoxylate transaminase / serine-pyruvate transaminase: spt.
8. Hydroxypyruvate => D-Glycerate. Reaction R01388 or R01392. No gene is listed for this step.
9. D-Glycerate => 3-Phospho-D-glycerate. ATP + D-Glycerate <=> ADP + 3-Phospho-D-glycerate (R01514, EC 2.7.1.31). Catalysed by D-glycerate 3-kinase: P9215_09291.
10. From the product of step 7: Glycine => Ammonia. Reaction R01221 (gcvP, lpd, gcvT, gcvH), as in step 4 of module M00621.

## Citrate cycle (TCA cycle, Krebs cycle) (module M00009, partly present)
1. Acetyl-CoA + Oxaloacetate <=> Citrate. Reaction R00351 (gltA), as in step 1 of module M00010.
2. Citrate => Isocitrate. Reaction R01325 (acnB), as in step 2 of module M00010. Then: Reaction R01900 (acnB), as in step 2 of module M00010. Alternatively: Reaction R01324 (acnB), as in step 2 of module M00010.
3. Isocitrate => 2-Oxoglutarate. Reaction R01899 (icd), as in step 3 of module M00010. Then: Reaction R00268 (icd), as in step 3 of module M00010. Alternatively: Reaction R00267 (icd), as in step 3 of module M00010.
4. 2-Oxoglutarate + Enzyme N6-(lipoyl)lysine => [Dihydrolipoyllysine-residue succinyltransferase] S-succinyldihydrolipoyllysine. Reaction R00621 then R03316 or R01700. No gene is listed for this step.
5. [Dihydrolipoyllysine-residue succinyltransferase] S-succinyldihydrolipoyllysine => Succinyl-CoA + Enzyme N6-(dihydrolipoyl)lysine. Reaction R02570. No gene is listed for this step.
6. Enzyme N6-(dihydrolipoyl)lysine => Enzyme N6-(lipoyl)lysine. Enzyme N6-(dihydrolipoyl)lysine + NAD+ <=> Enzyme N6-(lipoyl)lysine + NADH + H+ (R07618, EC 1.8.1.4). Catalysed by dihydrolipoyl dehydrogenase: lpd.
7. Succinyl-CoA <=> Succinate. Reaction R00405 or R00432 or R00727 or R10343. No gene is listed for this step.
8. Succinate <=> Fumarate. Quinone + Succinate <=> Hydroquinone + Fumarate (R02164, EC 1.3.5.1). Catalysed by succinate dehydrogenase flavoprotein subunit: sdhA (P9215_12721).
9. Fumarate <=> (S)-Malate. (S)-Malate <=> Fumarate + H2O (R01082, EC 4.2.1.2). Catalysed by fumarate hydratase, class II: fumC (P9215_17341).
10. (S)-Malate => Oxaloacetate. (S)-Malate + Quinone <=> Oxaloacetate + Hydroquinone (R00361, EC 1.1.5.4). Catalysed by malate dehydrogenase (quinone): mqo (P9215_04961).

## Further reactions
Acetyl-CoA => Malonyl-CoA. ATP + Acetyl-CoA + HCO3- <=> ADP + Orthophosphate + Malonyl-CoA (R00742, EC 6.4.1.2). Catalysed by acetyl-CoA carboxylase, biotin carboxylase subunit: accC (P9215_00721); acetyl-CoA carboxylase carboxyl transferase subunit alpha: accA (P9215_06151); acetyl-CoA carboxylase carboxyl transferase subunit beta: accD (P9215_08791); acetyl-CoA carboxylase biotin carboxyl carrier protein: accB (P9215_00261).
Phosphoenolpyruvate => Oxaloacetate. Orthophosphate + Oxaloacetate <=> H2O + Phosphoenolpyruvate + CO2 (R00345, EC 4.1.1.31). Catalysed by phosphoenolpyruvate carboxylase: ppc (P9215_18471).
alpha-D-Glucose => alpha-D-Glucose 6-phosphate. ATP + alpha-D-Glucose <=> ADP + alpha-D-Glucose 6-phosphate (R01786, EC 2.7.1.2). Catalysed by glucokinase: glk (P9215_06781).
Acetate => Acetyl-CoA. ATP + Acetate + CoA <=> AMP + Diphosphate + Acetyl-CoA (R00235, EC 6.2.1.1). Catalysed by acetyl-CoA synthetase: acs (P9215_07011).
10-Formyltetrahydrofolate => 5,10-Methenyltetrahydrofolate. 5,10-Methenyltetrahydrofolate + H2O <=> 10-Formyltetrahydrofolate + H+ (R01655, EC 3.5.4.9). Catalysed by methylenetetrahydrofolate dehydrogenase (NADP+) / methenyltetrahydrofolate cyclohydrolase: folD (P9215_12041).
5,10-Methenyltetrahydrofolate => 5,10-Methylenetetrahydrofolate. 5,10-Methylenetetrahydrofolate + NADP+ <=> 5,10-Methenyltetrahydrofolate + NADPH (R01220, EC 1.5.1.5). Catalysed by methylenetetrahydrofolate dehydrogenase (NADP+) / methenyltetrahydrofolate cyclohydrolase: folD.
5,10-Methylenetetrahydrofolate => 5-Methyltetrahydrofolate. 5-Methyltetrahydrofolate + NAD+ <=> 5,10-Methylenetetrahydrofolate + NADH + H+ (R07168, EC 1.5.1.54). Catalysed by methylenetetrahydrofolate reductase (NADH): metF (P9215_01701).
2-Dehydro-3-deoxy-6-phospho-D-gluconate <=> D-Glyceraldehyde 3-phosphate + Pyruvate (R05605, EC 4.1.2.14). Catalysed by 2-dehydro-3-deoxyphosphogluconate aldolase / (4S)-4-hydroxy-2-oxoglutarate aldolase: eda (P9215_02471).
3-Phospho-D-glycerate => 3-Phosphonooxypyruvate. 3-Phospho-D-glycerate + NAD+ <=> 3-Phosphonooxypyruvate + NADH + H+ (R01513, EC 1.1.1.95). Catalysed by D-3-phosphoglycerate dehydrogenase / 2-oxoglutarate reductase: serA (P9215_15831).
D-Ribose 5-phosphate <=> 5-Phospho-alpha-D-ribose 1-diphosphate. ATP + D-Ribose 5-phosphate <=> AMP + 5-Phospho-alpha-D-ribose 1-diphosphate (R01049, EC 2.7.6.1). Catalysed by ribose-phosphate pyrophosphokinase: prsA (P9215_12161).
(Z)-But-2-ene-1,2,3-tricarboxylate <=> (2S,3R)-3-Hydroxybutane-1,2,3-tricarboxylate. (2S,3R)-3-Hydroxybutane-1,2,3-tricarboxylate <=> (Z)-But-2-ene-1,2,3-tricarboxylate + H2O (R04425, EC 4.2.1.99). Catalysed by aconitate hydratase 2 / 2-methylisocitrate dehydratase: acnB.
Pyruvate => Acetyl-CoA. Pyruvate + CoA + NAD+ <=> Acetyl-CoA + CO2 + NADH + H+ (R00209, EC 1.2.1.104). Catalysed by pyruvate dehydrogenase E1 component subunit alpha: acoA (P9215_15161); pyruvate dehydrogenase E1 component subunit beta: pdhB (P9215_09601); dihydrolipoyl dehydrogenase: lpd; pyruvate dehydrogenase E2 component (dihydrolipoyllysine-residue acetyltransferase): odhB (P9215_04811).
2-Oxoglutarate => Succinyl-CoA. 2-Oxoglutarate + CoA + NAD+ <=> Succinyl-CoA + CO2 + NADH + H+ (R08549, EC 1.2.1.105). Catalysed by dihydrolipoyl dehydrogenase: lpd.
alpha-D-Glucose 6-phosphate <=> beta-D-Fructose 6-phosphate (R02740, EC 5.3.1.9). Catalysed by glucose-6-phosphate isomerase: pgi.
L-Serine => Ammonia + Pyruvate. L-Serine <=> Pyruvate + Ammonia (R00220, EC 4.3.1.19). Catalysed by threonine dehydratase: ilvA (P9215_09841).

## Modules complete in this genome
Cysteine biosynthesis, serine => cysteine (M00021)
Citrate cycle, first carbon oxidation, oxaloacetate => 2-oxoglutarate (M00010)
Glycolysis, core module involving three-carbon compounds (M00002)
Pentose phosphate pathway (Pentose phosphate cycle) (M00004)
PRPP biosynthesis, ribose-5P => PRPP (M00005)
Pentose phosphate pathway, oxidative phase, glucose-6P => ribulose-5P (M00006)
Pentose phosphate pathway, non-oxidative phase, fructose-6P => ribose-5P (M00007)
Glycine cleavage system (M00621)
Pyruvate oxidation, pyruvate => acetyl-CoA (M00307)
Reductive pentose phosphate cycle (Calvin cycle) (M00165)
